Path2Models BMID000000142373: Ubiquinone and other terpenoid-quinone biosynthesis
Organism: Zymomonas mobilis subsp. mobilis ATCC 29191
17 reactions and 10 genes.
The model assigns no subsystems; reactions are grouped by the KEGG pathway of their KEGG reaction, so a group may be only a fragment of its pathway. Arrows are two-way because the pipeline did not curate directions.

reaction | equation | compartment | EC | gene rule | PMID
MNXR3953_i: S-adenosyl-L-methionine:3-(all-trans-octaprenyl)benzene-1,2-diol 2-O-methyltransferase | H(+) + 2-methoxy-6-(all-trans-octaprenyl)phenol + S-adenosyl-L-homocysteine <-> S-adenosyl-L-methionine + 3-(all-trans-octaprenyl)benzene-1,2-diol | intracellular | 2.1.1.222, 2.1.1.64 | ZZ6_1461 | -
MNXR15867_i: R04987 | 3-(all-trans-octaprenyl)benzene-1,2-diol + H2O + NADP(+) <-> H(+) + 2-octaprenylphenol + dioxygen + NADPH | intracellular | 1.14.13.- | ZZ6_0143 | -
MNXR18370_i: 2-polyprenylphenol,NADPH:oxygen oxidoreductase (6-hydroxylating) | H2O + NADP(+) + 2-Polyprenyl-6-hydroxyphenol <-> H(+) + dioxygen + 2-Polyprenylphenol + NADPH | intracellular | - | ZZ6_0143 | -
MNXR60918_i: R08775 | H2O + NADP(+) + 2-Polyprenyl-3-methyl-5-hydroxy-6-methoxy-1,4-benzoquinone <-> H(+) + dioxygen + NADPH + 2-Polyprenyl-3-methyl-6-methoxy-1,4-benzoquinone | intracellular | 1.14.13.- | ZZ6_1447 | -
MNXR60917_i: R08774 | S-adenosyl-L-homocysteine + 2-Polyprenyl-3-methyl-6-methoxy-1,4-benzoquinone <-> S-adenosyl-L-methionine + 2-Polyprenyl-6-methoxy-1,4-benzoquinone | intracellular | 2.1.1.201 | ZZ6_0144 | -
MNXR18374_i: R08773 | H2O + 2-Polyprenyl-6-methoxy-1,4-benzoquinone <-> dioxygen + 2-Polyprenyl-6-methoxyphenol | intracellular | 1.14.13.- | ZZ6_1414 | -
MNXR18371_i: S-adenosyl-L-methionine:3-polyprenylcatechol 1-O-methyltransferase | H(+) + S-adenosyl-L-homocysteine + 2-Polyprenyl-6-methoxyphenol <-> S-adenosyl-L-methionine + 2-Polyprenyl-6-hydroxyphenol | intracellular | 2.1.1.222 | ZZ6_1461 | -
MNXR60921_i: R08781 | S-adenosyl-L-homocysteine + Ubiquinone <-> S-adenosyl-L-methionine + 2-Polyprenyl-3-methyl-5-hydroxy-6-methoxy-1,4-benzoquinone | intracellular | 2.1.1.114, 2.1.1.64 | ZZ6_1461 | -
MNXR59897_i: R05614 | H(+) + S-adenosyl-L-homocysteine + Ubiquinone-8 <-> S-adenosyl-L-methionine + 5-hydroxy-6-methoxy-3-methyl-2-octaprenyl-1,4-benzoquinone | intracellular | 2.1.1.64 | ZZ6_1461 | -
MNXR60302_i: R06859 | H(+) + Phylloquinone + S-adenosyl-L-homocysteine <-> S-adenosyl-L-methionine + demethylphylloquinone | intracellular | 2.1.1.163 | ZZ6_0144 | -
MNXR59755_i: S-adenosyl-L-methione:demethylmenaquinone methyltransferase | H(+) + S-adenosyl-L-homocysteine + Menaquinone <-> S-adenosyl-L-methionine + 2-Demethylmenaquinone | intracellular | 2.1.1.163 | ZZ6_0144 | -
MNXR56039_i: methyltransferase | H(+) + S-adenosyl-L-homocysteine + 2-Octaprenyl-3-methyl-6-methoxy-1,4-benzoquinone <-> S-adenosyl-L-methionine + 6-methoxy-2-octaprenyl-1,4-benzoquinone | intracellular | 2.1.1.163, 2.1.1.201 | ZZ6_0144 | -
MNXR36135_i: R04989 | 2-methoxy-6-(all-trans-octaprenyl)phenol + dioxygen + NADPH <-> 6-methoxy-2-octaprenyl-1,4-benzoquinone + H2O + NADP(+) | intracellular | 1.14.13.- | ZZ6_1414 | -
MNXR59753_i: R04984 | H(+) + H2O + NADP(+) + 2-Hexaprenyl-3-methyl-5-hydroxy-6-methoxy-1,4-benzoquinone <-> H(+) + dioxygen + NADPH + 2-Hexaprenyl-3-methyl-6-methoxy-1,4-benzoquinone | intracellular | 1.14.13.- | ZZ6_1447 | -
MNXR32524_i: L-tyrosine:2-oxoglutarate aminotransferase | 2-oxoglutarate + L-tyrosine zwitterion <-> 3-(4-hydroxyphenyl)pyruvate + L-glutamate | intracellular | 2.6.1.1, 2.6.1.5, 2.6.1.57, 2.6.1.9 | ZZ6_0904 or ZZ6_0705 or ZZ6_0834 or ZZ6_0364 | -
MNXR59756_i: Polyisopentenylpyrolinate:4-hydroxybenzoate nonaprenyltransferase | H(+) + diphosphate(3-) + 4-Hydroxy-3-polyprenylbenzoate <-> 4-hydroxybenzoate + all-trans-Polyprenyl diphosphate | intracellular | 2.5.1.-, 2.5.1.39 | ZZ6_1662 | -
MNXR55621_i: all-trans-octaprenyl-diphosphate:4-hydroxybenzoate 3-octaprenyltransferase | 4-hydroxybenzoate + all-trans-Octaprenyl diphosphate <-> diphosphate(3-) + 4-hydroxy-3-octaprenylbenzoate | intracellular | 2.5.1.-, 2.5.1.39 | ZZ6_1662 | -